Two-component system - Cardinium endosymbiont of Oedothorax gibbosus
KEGG pathway ceng02020
Organism: Cardinium endosymbiont of Oedothorax gibbosus (Prokaryotes > Bacteria > Bacteroidota > Cardinium)
The steps and any description are KEGG's general ones. This genome's genes are matched to them by orthology.
Only part of this genome's gene assignments is listed here.
Class: Environmental Information Processing > Signal transduction

## Genes
- dnaA (CAOE_0696): chromosomal replication initiator protein [K02313]
- rpoN (CAOE_0646): RNA polymerase sigma-54 factor [K03092]
- CAOE_0391: outer membrane protein [K12340]
